A KEGG organism pathway
Organism: Thiolapillus brandeum (Prokaryotes > Bacteria > other Gammaproteobacteria > Thiolapillus)
The steps and any description are KEGG's general ones. This genome's genes are matched to them by orthology.

## Reaction sequence 1
(1) Nitrate => Nitrite. Nitrite + Acceptor + H2O <=> Nitrate + Reduced acceptor (R00798, EC 1.7.99.-). Catalysed by nitrate reductase (cytochrome): TBH_C0898, TBH_C1921; nitrate reductase (cytochrome), electron transfer subunit: TBH_C0899, TBH_C1924.
  Alternative to step 1: Nitrate => Nitrite. 2 Ferrocytochrome + Nitrate <=> 2 Ferricytochrome + Nitrite + H2O (R03071, EC 1.9.6.1). Catalysed by nitrate reductase (cytochrome): TBH_C0898, TBH_C1921.
(2) Nitrite => Nitric oxide. Nitric oxide + H2O + Ferricytochrome c <=> Nitrite + Ferrocytochrome c + H+ (R00783, EC 1.7.2.1). Catalysed by nitrite reductase (NO-forming) / hydroxylamine reductase: TBH_C2675. Alternatively: Nitric oxide + H2O + Oxidized azurin <=> Nitrite + Reduced azurin + H+ (R00785, EC 1.7.2.1). Catalysed by nitrite reductase (NO-forming) / hydroxylamine reductase: TBH_C2675.
(3) Nitric oxide => Nitrous oxide. 2 Nitric oxide + 2 Ferrocytochrome c + 2 H+ <=> Nitrous oxide + 2 Ferricytochrome c + H2O (R00294, EC 1.7.2.5). Catalysed by nitric oxide reductase subunit C: TBH_C2145; nitric oxide reductase subunit B: TBH_C2146.
(4) Nitrous oxide => Nitrogen. Nitrogen + 2 Ferricytochrome c + H2O <=> Nitrous oxide + 2 Ferrocytochrome c + 2 H+ (R02804, EC 1.7.2.4). Catalysed by nitrous-oxide reductase: TBH_C0619.

Name of this pathway: Nitrogen cycle - Thiolapillus brandeum
KEGG pathway tbn01310
Class: Pathway map

This map is essentially the same as map00910 Nitrogen metabolism, but an emphasis here is how chemical compounds are transformed as a biogeochemical cycle and how different microorganisms are involved in specific transformation processes represented by KEGG module M numbers. They include: nitrogen fixation of converting atmospheric nitrogen to ammonia by diazotrophs, such as Rhizobium and Klebsiella, nitrification or oxidation of ammonia to nitrite and nitrate by denitrifying bacteria, such as Nitrosospira, denitrification or reduction of nitrate ultimately to molecular nitrogen by denitrifying bacteria, such as Pseudomonas, dissimilatory nitrate reduction from nitrate to ammonia by many bacteria including Enterobacteria, and annamox or anaerobic ammonium oxidation for conversion of nitrite and ammonium ion directly to molecular nitrogen by certain Planctomycetota. In the nitrogen cycle, eukaryotes are involved only in the energy-consuming assimilatory nitrate reduction. More details of organism groups responsible for each transformation step can be viewed from Taxonomy mapping.

## Modules complete in this genome
  Denitrification, nitrate => nitrogen (M00529)
